Threonine and Lysine Metabolism in an organism or community that the file does not name
Subsystem of P3_G1 (Mvgnu/glyclact), a genome-scale metabolic model of an organism or community that the file does not name. It holds 19 reactions and 26 genes.
The model file names no subsystems; reactions are grouped by the subsystem or pathway that their identifiers have in BiGG, VMH, KEGG or MetaCyc, so a group may be only a fragment of its pathway.

- Aminoacetone + H+ + Nicotinamide adenine dinucleotide - reduced ⇌ 1-Aminopropan-2-ol + Nicotinamide adenine dinucleotide in the cytosol. Aminopropanol dehydrogenase reversible (EC 1.1.1.75, 2.3.1.37), encoded by GNFGEFAM_03731.
- L-Aspartate + ATP ⇌ 4-Phospho-L-aspartate + ADP in the cytosol. Aspartate kinase (EC 2.7.2.4), encoded by GNFGEFAM_01809 or GNFGEFAM_03539 or GNFGEFAM_03728.
- L-Aspartate 4-semialdehyde + Nicotinamide adenine dinucleotide phosphate + Phosphate ⇌ 4-Phospho-L-aspartate + H+ + Nicotinamide adenine dinucleotide phosphate - reduced in the cytosol. Aspartate-semialdehyde dehydrogenase (EC 1.2.1.11), encoded by GNFGEFAM_02758 or GNFGEFAM_03303.
- L-Allo-threonine + Nicotinamide adenine dinucleotide phosphate ⇌ L-2-Amino-3-oxobutanoate + H+ + Nicotinamide adenine dinucleotide phosphate - reduced in the cytosol. L-allo-threonine dehydrogenase (EC 1.1.1.381), encoded by GNFGEFAM_01219 or GNFGEFAM_01251 or GNFGEFAM_03090.
- L-Homoserine + Nicotinamide adenine dinucleotide phosphate ⇌ L-Aspartate 4-semialdehyde + H+ + Nicotinamide adenine dinucleotide phosphate - reduced in the cytosol. Homoserine dehydrogenase (NADPH) (EC 1.1.1.3), encoded by GNFGEFAM_01809 or GNFGEFAM_03728.
- L-Aspartate 4-semialdehyde + Pyruvate → 2,3-Dihydrodipicolinate + 2 H2O + H+ in the cytosol. Dihydrodipicolinate synthase, encoded by GNFGEFAM_03488.
- 2,3-Dihydrodipicolinate + H+ + Nicotinamide adenine dinucleotide phosphate - reduced → Nicotinamide adenine dinucleotide phosphate + 2,3,4,5-Tetrahydrodipicolinate in the cytosol. Dihydrodipicolinate reductase (NADPH) (EC 1.3.1.26), encoded by GNFGEFAM_01834.
- H2O + Succinyl-CoA + 2,3,4,5-Tetrahydrodipicolinate → Coenzyme A + N-Succinyl-2-L-amino-6-oxoheptanedioate in the cytosol. Tetrahydrodipicolinate succinylase (EC 2.3.1.117), encoded by GNFGEFAM_01957.
- 2-Oxoglutarate + N-Succinyl-LL-2,6-diaminoheptanedioate ⇌ L-Glutamate + N-Succinyl-2-L-amino-6-oxoheptanedioate in the cytosol. Succinyldiaminopimelate transaminase (EC 2.6.1.17), encoded by GNFGEFAM_00767 or GNFGEFAM_01014 or GNFGEFAM_03357.
- ATP + L-Homoserine → ADP + H+ + O-Phospho-L-homoserine in the cytosol. Homoserine kinase (EC 2.7.1.39), encoded by GNFGEFAM_01810.
- H2O + O-Phospho-L-homoserine → Phosphate + L-Threonine in the cytosol. Threonine synthase (EC 4.2.3.1), encoded by GNFGEFAM_01811.
- L-Threonine → Acetaldehyde + Glycine in the cytosol. Threonine aldolase (EC 4.1.2.48, 4.1.2.5), encoded by GNFGEFAM_00733 or GNFGEFAM_03428.
- H2O + L-Threonine O-3-phosphate → Phosphate + L-Threonine in the periplasm. Phospho-L-threonine phosphatase (periplasmic) (EC 3.1.3), encoded by GNFGEFAM_02093 or GNFGEFAM_03569.
- H2O + N-Succinyl-LL-2,6-diaminoheptanedioate → LL-2,6-Diaminoheptanedioate + Succinate in the cytosol. Succinyl-diaminopimelate desuccinylase (EC 3.5.1.18), encoded by GNFGEFAM_03495.
- LL-2,6-Diaminoheptanedioate ⇌ Meso-2,6-Diaminoheptanedioate in the cytosol. Diaminopimelate epimerase (EC 5.1.1.7), encoded by GNFGEFAM_03899.
- Meso-2,6-Diaminoheptanedioate + H+ → CO2 + L-Lysine in the cytosol. Diaminopimelate decarboxylase (EC 4.1.1.20), encoded by GNFGEFAM_00134.
- L-Lysine ⇌ (3S)-3,6-Diaminohexanoate in the cytosol. Lysine 2,3-aminomutase (EC 5.4.3.2), encoded by GNFGEFAM_04147.
- H+ + L-Lysine → 1,5-Diaminopentane + CO2 in the cytosol. Lysine decarboxylase (EC 4.1.1.18), encoded by GNFGEFAM_01978.
- L-Allo-threonine → Acetaldehyde + Glycine in the cytosol. L-allo-Threonine Aldolase, encoded by GNFGEFAM_00733 or GNFGEFAM_03428.